Glycerophospholipid metabolism in Campylobacter jejuni subsp jejuni S3
Subsystem of AGORA2 Campylobacter jejuni subsp jejuni S3, a genome-scale metabolic model of Campylobacter jejuni subsp jejuni S3, version 2.01. It holds 136 reactions and 35 genes.

1. S-adenosylhomocysteine nucleosidase, EC 3.2.2.9
   S-Adenosyl-L-homocysteine + H2O -> Adenine + S-Ribosyl-L-homocysteine  (cytosol)

2. 14-methyl-hexa-decanoyl-ACP[acyl-carrier-protein] transferase, EC 2.3.1.180
   14-methyl-hexa-decanoyl-ACP + CoA <-> acyl carrier protein + fa12coa,Anteiso-C17:0 CoA Anteisoheptadecanoyl-CoA  (cytosol)
   Genes: WP_002854627.1 or CJS3_RS00580

3. 2-methylbutanoyl-CoA[acyl-carrier-protein] transferase, EC 2.3.1.180
   2-methylbutanoyl-CoA(4-) + acyl carrier protein <-> 2-methylbutanoyl-ACP,2-methylbutyryl-ACP + CoA  (cytosol)
   Genes: WP_002854627.1 or CJS3_RS00580

4. 12-methyl-tetra-decanoyl-ACP[acyl-carrier-protein] transferase, EC 2.3.1.180
   12-methyl-tetra-decanoyl-ACP + CoA <-> acyl carrier protein + fa4coa,Anteiso-C15:0 CoA Anteisopentadecanoyl-CoA  (cytosol)
   Genes: WP_002854627.1 or CJS3_RS00580

5. 2-methylpropionyl-CoA[acyl-carrier-protein] transferase, EC 2.3.1.180
   acyl carrier protein + isobutyryl-CoA(4-) <-> 2-methylpropionyl-ACP,isobutyryl-ACP + CoA  (cytosol)
   Genes: CJS3_RS00580 or WP_002854627.1

6. 14-methyl-pentadecanoyl-ACP[acyl-carrier-protein] transferase, EC 2.3.1.180
   14-methyl-pentadecanoyl-ACP + CoA <-> acyl carrier protein + fa6coa,Iso-C16:0 CoA Isohexadecanoyl-CoA  (cytosol)
   Genes: CJS3_RS00580 or WP_002854627.1

7. 15-methyl-hexa-decanoyl-ACP[acyl-carrier-protein] transferase, EC 2.3.1.180
   15-methyl-hexa-decanoyl-ACP + CoA <-> acyl carrier protein + fa11coa, Iso-C17:0 CoA Isoheptadecanoyl-CoA  (cytosol)
   Genes: CJS3_RS00580 or WP_002854627.1

8. 13-methyl-tetra-decanoyl-ACP[acyl-carrier-protein] transferase, EC 2.3.1.180
   13-methyl-tetra-decanoyl-ACP + CoA <-> acyl carrier protein + fa3coa,Iso-C15:0 CoA Isopentadecanoyl-CoA  (cytosol)
   Genes: WP_002854627.1 or CJS3_RS00580

9. 12-methyl-tridecanoyl-ACP[acyl-carrier-protein] transferase, EC 2.3.1.180
   12-methyl-tridecanoyl-ACP + CoA <-> acyl carrier protein + fa1coa,Iso-C14:0 CoA Isotetradecanoyl-CoA  (cytosol)
   Genes: CJS3_RS00580 or WP_002854627.1

10. 3-methylbutanoyl-CoA[acyl-carrier-protein] transferase, EC 2.3.1.180
   acyl carrier protein + Isovaleryl-CoA <-> 3-methylbutanoyl-ACP,isovaleryl-ACP + CoA  (cytosol)
   Genes: CJS3_RS00580 or WP_002854627.1

11. Malonyl CoAacyl carrier protein S malonyltransferase
   acyl carrier protein + Malonyl-CoA -> CoA + Malonyl-[acyl-carrier protein]  (cytosol)
   Genes: CJS3_RS00580 or WP_002854627.1

12. hexadecanoyl-ACP[acyl-carrier-protein] transferase, EC 2.3.1.180
   CoA + Palmitoyl-ACP (n-C16:0ACP) <-> acyl carrier protein + Palmitoyl-CoA (n-C16:0CoA)  (cytosol)
   Genes: CJS3_RS00580 or WP_002854627.1

13. stearyl-ACP[acyl-carrier-protein] transferase, EC 2.3.1.180
   CoA + Octadecanoyl-ACP (n-C18:0ACP) <-> acyl carrier protein + Stearoyl-CoA (n-C18:0CoA)  (cytosol)
   Genes: CJS3_RS00580 or WP_002854627.1

14. tetradecanoyl-ACP[acyl-carrier-protein] transferase, EC 2.3.1.180
   CoA + Myristoyl-ACP (n-C14:0ACP) <-> acyl carrier protein + Tetradecanoyl-CoA (n-C14:0CoA)  (cytosol)
   Genes: WP_002854627.1 or CJS3_RS00580

15. myristoyl-1-acylglycerol-3-phosphate O-acyltransferase, EC 2.3.1.51
   1-tetradecanoyl-sn-glycerol 3-phosphate + Tetradecanoyl-CoA (n-C14:0CoA) -> CoA + 1,2-ditetradecanoyl-sn-glycerol 3-phosphate  (cytosol)
   Genes: CJS3_RS02555 or WP_002867672.1

16. CDP-diacylglycerol synthetase (n-C14:0), EC 2.7.7.41
   CTP + H+ + 1,2-ditetradecanoyl-sn-glycerol 3-phosphate -> CDP-1,2-ditetradecanoylglycerol + Diphosphate  (cytosol)
   Genes: WP_002867314.1 or CJS3_RS07085

17. Phosphatidylglycerol synthase (n-C14:0), EC 2.7.8.5
   CDP-1,2-ditetradecanoylglycerol + Glycerol 3-phosphate -> CMP + H+ + Phosphatidylglycerophosphate (ditetradecanoyl, n-C14:0)  (cytosol)
   Genes: CJS3_RS05495 or WP_002853053.1

18. phosphatidylglycerol phosphate phosphatase (n-C14:0), EC 3.1.3.27
   H2O + Phosphatidylglycerophosphate (ditetradecanoyl, n-C14:0) -> Phosphatidylglycerol (ditetradecanoyl, n-C14:0) + phosphate  (cytosol)
   Genes: CJS3_RS08315 or WP_002851418.1

19. Phosphatidylserine syntase (n-C14:0), EC 2.7.8.8
   CDP-1,2-ditetradecanoylglycerol + L-serine -> CMP + H+ + phosphatidylserine (ditetradecanoyl, n-C14:0)  (cytosol)
   Genes: CJS3_RS05730 or WP_002859122.1

20. Phosphatidylserine decarboxylase (n-C14:0), EC 4.1.1.65
   H+ + phosphatidylserine (ditetradecanoyl, n-C14:0) -> CO2 + phosphatidylethanolamine (ditetradecanoyl, n-C14:0)  (cytosol)
   Genes: WP_011049792.1 or WP_002867204.1 or CJS3_RS04405

21. stearoyl-1-acylglycerol-3-phosphate O-acyltransferase, EC 2.3.1.51
   1-octadecanoyl-sn-glycerol 3-phosphate + Stearoyl-CoA (n-C18:0CoA) -> CoA + 1,2-dioctadecanoyl-sn-glycerol 3-phosphate  (cytosol)
   Genes: WP_002867672.1 or CJS3_RS02555

22. CDP-diacylglycerol synthetase (n-C18:0), EC 2.7.7.41
   CTP + H+ + 1,2-dioctadecanoyl-sn-glycerol 3-phosphate -> CDP-1,2-dioctadecanoylglycerol + Diphosphate  (cytosol)
   Genes: WP_002867314.1 or CJS3_RS07085

23. Phosphatidylglycerol synthase (n-C18:0), EC 2.7.8.5
   CDP-1,2-dioctadecanoylglycerol + Glycerol 3-phosphate -> CMP + H+ + Phosphatidylglycerophosphate (dioctadecanoyl, n-C18:0)  (cytosol)
   Genes: WP_002853053.1 or CJS3_RS05495

24. phosphatidylglycerol phosphate phosphatase (n-C18:0), EC 3.1.3.27
   H2O + Phosphatidylglycerophosphate (dioctadecanoyl, n-C18:0) -> Phosphatidylglycerol (dioctadecanoyl, n-C18:0) + phosphate  (cytosol)
   Genes: WP_002851418.1 or CJS3_RS08315

25. stearoyl-cardiolipin synthase, EC 2.7.8.-
   2 Phosphatidylglycerol (dioctadecanoyl, n-C18:0) <-> cardiolipin (tetraoctadecanoyl, n-C18:0) + Glycerol  (cytosol)

26. anteisoheptadecanoyl-cardiolipin synthase, EC 2.7.8.-
   2 Phosphatidylglycerol (14-methyl-hexadecanoyl, anteiso-C17) <-> cardiolipin (14-methyl-hexadecanoyl, anteiso-C17) + Glycerol  (cytosol)

27. isoheptadecanoyl-cardiolipin synthase, EC 2.7.8.-
   2 Phosphatidylglycerol (15-methyl-hexadecanoyl, iso-C17) <-> cardiolipin (15-methyl-hexadecanoyl, iso-C17) + Glycerol  (cytosol)

28. Phosphatidylserine syntase (n-C18:0), EC 2.7.8.8
   CDP-1,2-dioctadecanoylglycerol + L-serine -> CMP + H+ + phosphatidylserine (dioctadecanoyl, n-C18:0)  (cytosol)
   Genes: WP_002859122.1 or CJS3_RS05730

29. Phosphatidylserine decarboxylase (n-C18:0), EC 4.1.1.65
   H+ + phosphatidylserine (dioctadecanoyl, n-C18:0) -> CO2 + phosphatidylethanolamine (dioctadecanoyl, n-C18:0)  (cytosol)
   Genes: WP_011049792.1 or WP_002867204.1 or CJS3_RS04405

30. palmitoyl-1-acylglycerol-3-phosphate O-acyltransferase, EC 2.3.1.51
   1-hexadecanoyl-sn-glycerol 3-phosphate + Palmitoyl-CoA (n-C16:0CoA) -> CoA + 1,2-dihexadecanoyl-sn-glycerol 3-phosphate  (cytosol)
   Genes: CJS3_RS02555 or WP_002867672.1

31. CDP-diacylglycerol synthetase (n-C16:0), EC 2.7.7.41
   CTP + H+ + 1,2-dihexadecanoyl-sn-glycerol 3-phosphate -> CDP-1,2-dihexadecanoylglycerol + Diphosphate  (cytosol)
   Genes: WP_002867314.1 or CJS3_RS07085

32. Phosphatidylglycerol synthase (n-C16:0), EC 2.7.8.5
   CDP-1,2-dihexadecanoylglycerol + Glycerol 3-phosphate -> CMP + H+ + Phosphatidylglycerophosphate (dihexadecanoyl, n-C16:0)  (cytosol)
   Genes: CJS3_RS05495 or WP_002853053.1

33. phosphatidylglycerol phosphate phosphatase (n-C16:0), EC 3.1.3.27
   H2O + Phosphatidylglycerophosphate (dihexadecanoyl, n-C16:0) -> Phosphatidylglycerol (dihexadecanoyl, n-C16:0) + phosphate  (cytosol)
   Genes: CJS3_RS08315 or WP_002851418.1

34. Phosphatidylserine syntase (n-C16:0), EC 2.7.8.8
   CDP-1,2-dihexadecanoylglycerol + L-serine -> CMP + H+ + phosphatidylserine (dihexadecanoyl, n-C16:0)  (cytosol)
   Genes: CJS3_RS05730 or WP_002859122.1

35. Phosphatidylserine decarboxylase (n-C16:0), EC 4.1.1.65
   H+ + phosphatidylserine (dihexadecanoyl, n-C16:0) -> CO2 + phosphatidylethanolamine (dihexadecanoyl, n-C16:0)  (cytosol)
   Genes: WP_002867204.1 or WP_011049792.1 or CJS3_RS04405

36. isotetradecanoyl-1-acylglycerol-3-phosphate O-acyltransferase, EC 2.3.1.51
   1-isotetradecanoyl-sn-glycerol 3-phosphate (12-methyl-tridecanoyl, iso-C14) + fa1coa,Iso-C14:0 CoA Isotetradecanoyl-CoA -> CoA + H+ + 1,2-diisotetradecanoyl-sn-glycerol 3-phosphate (12-methyl-tridecanoyl, iso-C14)  (cytosol)
   Genes: WP_002867672.1 or CJS3_RS02555

37. isotetradecanoyl-phosphatidate cytidylyltransferase, EC 2.7.7.41
   CTP + H+ + 1,2-diisotetradecanoyl-sn-glycerol 3-phosphate (12-methyl-tridecanoyl, iso-C14) -> CDP-1,2-diisotetradecanoylglycerol (12-methyl-tridecanoyl, iso-C14) + Diphosphate  (cytosol)
   Genes: WP_002867314.1 or CJS3_RS07085

38. isotetradecanoyl-CDPdiacylglycerolsn-glycerol-3-phosphate 3-phosphatidyltransferase, EC 2.7.8.5
   CDP-1,2-diisotetradecanoylglycerol (12-methyl-tridecanoyl, iso-C14) + Glycerol 3-phosphate -> CMP + H+ + Phosphatidylglycerophosphate (12-methyltridecanoyl, iso-C14)  (cytosol)
   Genes: CJS3_RS05495 or WP_002853053.1

39. isotetradecanoyl-Phosphatidylglycerophosphate phosphohydrolase, EC 3.1.3.27
   H2O + Phosphatidylglycerophosphate (12-methyltridecanoyl, iso-C14) -> Phosphatidylglycerol (12-methyltridecanoyl, iso-C14) + phosphate  (cytosol)
   Genes: CJS3_RS08315 or WP_002851418.1

40. isotetradecanoyl-CDPdiacylglycerol-serine O-phosphatidyltransferase, EC 2.7.8.8
   CDP-1,2-diisotetradecanoylglycerol (12-methyl-tridecanoyl, iso-C14) + L-serine -> CMP + H+ + Phosphatidylserine (12-methyl-tridecanoyl, iso-C14)  (cytosol)
   Genes: WP_002859122.1 or CJS3_RS05730

41. isotetradecanoyl-phosphatidylserine decarboxylase, EC 4.1.1.65
   H+ + Phosphatidylserine (12-methyl-tridecanoyl, iso-C14) -> CO2 + Phosphatidylethanolamine (12-methyl-tridecanoyl, iso-C14)  (cytosol)
   Genes: CJS3_RS04405 or WP_011049792.1 or WP_002867204.1

42. isotetradecanoyl-glycerol-3-phosphate O-acyltransferase, EC 2.3.1.15
   Glycerol 3-phosphate + H+ + fa1coa,Iso-C14:0 CoA Isotetradecanoyl-CoA -> 1-isotetradecanoyl-sn-glycerol 3-phosphate (12-methyl-tridecanoyl, iso-C14) + CoA  (cytosol)
   Genes: WP_002867769.1 or (CJS3_RS01565 and CJS3_RS01720)

43. isopentadecanoyl-1-acylglycerol-3-phosphate O-acyltransferase, EC 2.3.1.51
   1-isopentadecanoyl-sn-glycerol 3-phosphate (13-methyl-tetradecanoyl, iso-C15) + fa3coa,Iso-C15:0 CoA Isopentadecanoyl-CoA -> CoA + H+ + 1,2-diisopentadecanoyl-sn-glycerol 3-phosphate (13-methyl-tetradecanoyl, iso-C15)  (cytosol)
   Genes: WP_002867672.1 or CJS3_RS02555

44. isopentadecanoyl-phosphatidate cytidylyltransferase, EC 2.7.7.41
   CTP + H+ + 1,2-diisopentadecanoyl-sn-glycerol 3-phosphate (13-methyl-tetradecanoyl, iso-C15) -> CDP-1,2-diisopentadecanoylglycerol (13-methyl-tetradecanoyl, iso-C15) + Diphosphate  (cytosol)
   Genes: WP_002867314.1 or CJS3_RS07085

45. isopentadecanoyl-CDPdiacylglycerolsn-glycerol-3-phosphate 3-phosphatidyltransferase, EC 2.7.8.5
   CDP-1,2-diisopentadecanoylglycerol (13-methyl-tetradecanoyl, iso-C15) + Glycerol 3-phosphate -> CMP + H+ + Phosphatidylglycerophosphate (13-methyltetradecanoyl, iso-C15)  (cytosol)
   Genes: CJS3_RS05495 or WP_002853053.1

46. isopentadecanoyl-Phosphatidylglycerophosphate phosphohydrolase, EC 3.1.3.27
   H2O + Phosphatidylglycerophosphate (13-methyltetradecanoyl, iso-C15) -> Phosphatidylglycerol (13-methyltetradecanoyl, iso-C15) + phosphate  (cytosol)
   Genes: CJS3_RS08315 or WP_002851418.1

47. isopentadecanoyl-CDPdiacylglycerol-serine O-phosphatidyltransferase, EC 2.7.8.8
   CDP-1,2-diisopentadecanoylglycerol (13-methyl-tetradecanoyl, iso-C15) + L-serine -> CMP + H+ + Phosphatidylserine (13-methyl-tetradecanoyl, iso-C15)  (cytosol)
   Genes: CJS3_RS05730 or WP_002859122.1

48. isopentadecanoyl-phosphatidylserine decarboxylase, EC 4.1.1.65
   H+ + Phosphatidylserine (13-methyl-tetradecanoyl, iso-C15) -> CO2 + Phosphatidylethanolamine (13-methyl-tetradecanoyl, iso-C15)  (cytosol)
   Genes: CJS3_RS04405 or WP_011049792.1 or WP_002867204.1

49. isopentadecanoyl-glycerol-3-phosphate O-acyltransferase, EC 2.3.1.15
   Glycerol 3-phosphate + H+ + fa3coa,Iso-C15:0 CoA Isopentadecanoyl-CoA -> 1-isopentadecanoyl-sn-glycerol 3-phosphate (13-methyl-tetradecanoyl, iso-C15) + CoA  (cytosol)
   Genes: WP_002867769.1 or (CJS3_RS01720 and CJS3_RS01565)

50. isoheptadecanoyl-1-acylglycerol-3-phosphate O-acyltransferase, EC 2.3.1.51
   1-isoheptadecanoyl-sn-glycerol 3-phosphate (15-methyl-hexadecanoyl, iso-C17) + fa11coa, Iso-C17:0 CoA Isoheptadecanoyl-CoA -> CoA + 1,2-diisoheptadecanoyl-sn-glycerol 3-phosphate (15-methyl-hexadecanoyl, iso-C17)  (cytosol)
   Genes: CJS3_RS02555 or WP_002867672.1

51. isoheptadecanoyl-phosphatidate cytidylyltransferase, EC 2.7.7.41
   CTP + H+ + 1,2-diisoheptadecanoyl-sn-glycerol 3-phosphate (15-methyl-hexadecanoyl, iso-C17) -> CDP-1,2-diisoheptadecanoylglycerol (15-methyl-hexadecanoyl, iso-C17) + Diphosphate  (cytosol)
   Genes: CJS3_RS07085 or WP_002867314.1

52. isoheptadecanoyl-CDPdiacylglycerolsn-glycerol-3-phosphate 3-phosphatidyltransferase, EC 2.7.8.5
   CDP-1,2-diisoheptadecanoylglycerol (15-methyl-hexadecanoyl, iso-C17) + Glycerol 3-phosphate -> CMP + H+ + Phosphatidylglycerophosphate (15-methyl-hexadecanoyl, iso-C17)  (cytosol)
   Genes: WP_002853053.1 or CJS3_RS05495

53. isoheptadecanoyl-Phosphatidylglycerophosphate phosphohydrolase, EC 3.1.3.27
   H2O + Phosphatidylglycerophosphate (15-methyl-hexadecanoyl, iso-C17) -> Phosphatidylglycerol (15-methyl-hexadecanoyl, iso-C17) + phosphate  (cytosol)
   Genes: CJS3_RS08315 or WP_002851418.1

54. isoheptadecanoyl-CDPdiacylglycerol-serine O-phosphatidyltransferase, EC 2.7.8.8
   CDP-1,2-diisoheptadecanoylglycerol (15-methyl-hexadecanoyl, iso-C17) + L-serine -> CMP + H+ + Phosphatidylserine (15-methyl-hexadecanoyl, iso-C17)  (cytosol)
   Genes: CJS3_RS05730 or WP_002859122.1

55. isoheptadecanoyl-phosphatidylserine decarboxylase, EC 4.1.1.65
   H+ + Phosphatidylserine (15-methyl-hexadecanoyl, iso-C17) -> CO2 + Phosphatidylethanolamine (15-methyl-hexadecanoyl, iso-C17)  (cytosol)
   Genes: CJS3_RS04405 or WP_002867204.1 or WP_011049792.1

56. isoheptadecanoyl-glycerol-3-phosphate O-acyltransferase, EC 2.3.1.15
   Glycerol 3-phosphate + fa11coa, Iso-C17:0 CoA Isoheptadecanoyl-CoA -> 1-isoheptadecanoyl-sn-glycerol 3-phosphate (15-methyl-hexadecanoyl, iso-C17) + CoA  (cytosol)
   Genes: WP_002867769.1 or (CJS3_RS01720 and CJS3_RS01565)

57. isohexadecanoyl-1-acylglycerol-3-phosphate O-acyltransferase, EC 2.3.1.51
   1-isohexadecanoyl-sn-glycerol 3-phosphate (14-methyl-pentadecanoyl, iso-C16) + fa6coa,Iso-C16:0 CoA Isohexadecanoyl-CoA -> CoA + H+ + 1,2-diisohexadecanoyl-sn-glycerol 3-phosphate (14-methyl-pentadecanoyl, iso-C16)  (cytosol)
   Genes: CJS3_RS02555 or WP_002867672.1

58. isohexadecanoyl-phosphatidate cytidylyltransferase, EC 2.7.7.41
   CTP + H+ + 1,2-diisohexadecanoyl-sn-glycerol 3-phosphate (14-methyl-pentadecanoyl, iso-C16) -> CDP-1,2-diisohexadecanoylglycerol (14-methyl-pentadecanoyl, iso-C16) + Diphosphate  (cytosol)
   Genes: CJS3_RS07085 or WP_002867314.1

59. isohexadecanoyl-CDPdiacylglycerolsn-glycerol-3-phosphate 3-phosphatidyltransferase, EC 2.7.8.5
   CDP-1,2-diisohexadecanoylglycerol (14-methyl-pentadecanoyl, iso-C16) + Glycerol 3-phosphate -> CMP + H+ + Phosphatidylglycerophosphate (14-methylpentadecanoyl, iso-C16)  (cytosol)
   Genes: WP_002853053.1 or CJS3_RS05495

60. isohexadecanoyl-Phosphatidylglycerophosphate phosphohydrolase, EC 3.1.3.27
   H2O + Phosphatidylglycerophosphate (14-methylpentadecanoyl, iso-C16) -> Phosphatidylglycerol (14-methylpentadecanoyl, iso-C16) + phosphate  (cytosol)
   Genes: CJS3_RS08315 or WP_002851418.1

61. isohexadecanoyl-CDPdiacylglycerol-serine O-phosphatidyltransferase, EC 2.7.8.8
   CDP-1,2-diisohexadecanoylglycerol (14-methyl-pentadecanoyl, iso-C16) + L-serine -> CMP + H+ + Phosphatidylserine (14-methyl-pentadecanoyl, iso-C16)  (cytosol)
   Genes: CJS3_RS05730 or WP_002859122.1

62. isohexadecanoyl-phosphatidylserine decarboxylase, EC 4.1.1.65
   H+ + Phosphatidylserine (14-methyl-pentadecanoyl, iso-C16) -> CO2 + Phosphatidylethanolamine (14-methyl-pentadecanoyl, iso-C16)  (cytosol)
   Genes: CJS3_RS04405 or WP_011049792.1 or WP_002867204.1

63. isohexadecanoyl-glycerol-3-phosphate O-acyltransferase, EC 2.3.1.15
   Glycerol 3-phosphate + H+ + fa6coa,Iso-C16:0 CoA Isohexadecanoyl-CoA -> 1-isohexadecanoyl-sn-glycerol 3-phosphate (14-methyl-pentadecanoyl, iso-C16) + CoA  (cytosol)
   Genes: WP_002867769.1 or (CJS3_RS01565 and CJS3_RS01720)

64. anteisopentadecanoyl-1-acylglycerol-3-phosphate O-acyltransferase, EC 2.3.1.51
   1-anteisopentadecanoyl-sn-glycerol 3-phosphate (12-methyl-tetradecanoyl, anteiso-C15) + fa4coa,Anteiso-C15:0 CoA Anteisopentadecanoyl-CoA -> CoA + H+ + 1,2-dianteisopentadecanoyl-sn-glycerol 3-phosphate (12-methyl-tetradecanoyl, anteiso-C15)  (cytosol)
   Genes: CJS3_RS02555 or WP_002867672.1

65. anteisopentadecanoyl-phosphatidate cytidylyltransferase, EC 2.7.7.41
   CTP + H+ + 1,2-dianteisopentadecanoyl-sn-glycerol 3-phosphate (12-methyl-tetradecanoyl, anteiso-C15) -> CDP-1,2-dianteisopentadecanoylglycerol (12-methyl-tetradecanoyl, anteiso-C15) + Diphosphate  (cytosol)
   Genes: WP_002867314.1 or CJS3_RS07085

66. anteisopentadecanoyl-CDPdiacylglycerolsn-glycerol-3-phosphate 3-phosphatidyltransferase, EC 2.7.8.5
   CDP-1,2-dianteisopentadecanoylglycerol (12-methyl-tetradecanoyl, anteiso-C15) + Glycerol 3-phosphate -> CMP + H+ + Phosphatidylglycerophosphate (12-methyl-tetradecanoyl, anteiso-C15)  (cytosol)
   Genes: CJS3_RS05495 or WP_002853053.1

67. anteisopentadecanoyl-Phosphatidylglycerophosphate phosphohydrolase, EC 3.1.3.27
   H2O + Phosphatidylglycerophosphate (12-methyl-tetradecanoyl, anteiso-C15) -> Phosphatidylglycerol (12-methyl-tetradecanoyl, anteiso-C15) + phosphate  (cytosol)
   Genes: CJS3_RS08315 or WP_002851418.1

68. anteisopentadecanoyl-CDPdiacylglycerol-serine O-phosphatidyltransferase, EC 2.7.8.8
   CDP-1,2-dianteisopentadecanoylglycerol (12-methyl-tetradecanoyl, anteiso-C15) + L-serine -> CMP + H+ + Phosphatidylserine (12-methyl-tetradecanoyl, anteiso-C15)  (cytosol)
   Genes: CJS3_RS05730 or WP_002859122.1

69. anteisopentadecanoyl-phosphatidylserine decarboxylase, EC 4.1.1.65
   H+ + Phosphatidylserine (12-methyl-tetradecanoyl, anteiso-C15) -> CO2 + Phosphatidylethanolamine (12-methyl-tetradecanoyl, anteiso-C15)  (cytosol)
   Genes: CJS3_RS04405 or WP_011049792.1 or WP_002867204.1

70. anteisopentadecanoyl-glycerol-3-phosphate O-acyltransferase, EC 2.3.1.15
   fa4coa,Anteiso-C15:0 CoA Anteisopentadecanoyl-CoA + Glycerol 3-phosphate + H+ -> 1-anteisopentadecanoyl-sn-glycerol 3-phosphate (12-methyl-tetradecanoyl, anteiso-C15) + CoA  (cytosol)
   Genes: WP_002867769.1 or (CJS3_RS01720 and CJS3_RS01565)

71. anteisoheptadecanoyl-1-acylglycerol-3-phosphate O-acyltransferase, EC 2.3.1.51
   1-anteisoheptadecanoyl-sn-glycerol 3-phosphate (14-methyl-hexadecanoyl, anteiso-C17) + fa12coa,Anteiso-C17:0 CoA Anteisoheptadecanoyl-CoA -> CoA + 1,2-dianteisoheptadecanoyl-sn-glycerol 3-phosphate (14-methyl-hexadecanoyl, anteiso-C17)  (cytosol)
   Genes: WP_002867672.1 or CJS3_RS02555

72. anteisoheptadecanoyl-phosphatidate cytidylyltransferase, EC 2.7.7.41
   CTP + H+ + 1,2-dianteisoheptadecanoyl-sn-glycerol 3-phosphate (14-methyl-hexadecanoyl, anteiso-C17) -> CDP-1,2-dianteisoheptadecanoylglycerol (14-methyl-hexadecanoyl, anteiso-C17) + Diphosphate  (cytosol)
   Genes: WP_002867314.1 or CJS3_RS07085

73. anteisoheptadecanoyl-CDPdiacylglycerolsn-glycerol-3-phosphate 3-phosphatidyltransferase, EC 2.7.8.5
   CDP-1,2-dianteisoheptadecanoylglycerol (14-methyl-hexadecanoyl, anteiso-C17) + Glycerol 3-phosphate -> CMP + H+ + Phosphatidylglycerophosphate (14-methyl-hexadecanoyl, anteiso-C17)  (cytosol)
   Genes: CJS3_RS05495 or WP_002853053.1

74. anteisoheptadecanoyl-Phosphatidylglycerophosphate phosphohydrolase, EC 3.1.3.27
   H2O + Phosphatidylglycerophosphate (14-methyl-hexadecanoyl, anteiso-C17) -> Phosphatidylglycerol (14-methyl-hexadecanoyl, anteiso-C17) + phosphate  (cytosol)
   Genes: CJS3_RS08315 or WP_002851418.1

75. anteisoheptadecanoyl-CDPdiacylglycerol-serine O-phosphatidyltransferase, EC 2.7.8.8
   CDP-1,2-dianteisoheptadecanoylglycerol (14-methyl-hexadecanoyl, anteiso-C17) + L-serine -> CMP + H+ + Phosphatidylserine (14-methyl-hexadecanoyl, anteiso-C17)  (cytosol)
   Genes: CJS3_RS05730 or WP_002859122.1

76. anteisoheptadecanoyl-phosphatidylserine decarboxylase, EC 4.1.1.65
   H+ + Phosphatidylserine (14-methyl-hexadecanoyl, anteiso-C17) -> CO2 + Phosphatidylethanolamine (14-methyl-hexadecanoyl, anteiso-C17)  (cytosol)
   Genes: WP_011049792.1 or WP_002867204.1 or CJS3_RS04405

77. anteisoheptadecanoyl-glycerol-3-phosphate O-acyltransferase, EC 2.3.1.15
   fa12coa,Anteiso-C17:0 CoA Anteisoheptadecanoyl-CoA + Glycerol 3-phosphate -> 1-anteisoheptadecanoyl-sn-glycerol 3-phosphate (14-methyl-hexadecanoyl, anteiso-C17) + CoA  (cytosol)
   Genes: WP_002867769.1 or (CJS3_RS01720 and CJS3_RS01565)

78. N-Acyl-L-amino-acid amidohydrolase
   N-Acyl-L-amino acid + H2O <-> R total + H+ + L-2-Amino acid  (cytosol)
   Genes: WP_002859168.1

79. 6-carboxyhexanoate-CoA ligase, EC 6.2.1.14
   ATP + CoA + Pimelate -> AMP + Pimeloyl-CoA + Diphosphate  (cytosol)

80. Choline dehydrogenase (NADP)
   Choline + NADP+ <-> betaine aldehyde + H+ + NADPH  (cytosol)
   Genes: WP_002841626.1 or CJS3_RS07995

81. diacylglycerol kinase (n-C12:0), EC 2.7.1.107
   1,2-Diacyl-sn-glycerol (didodecanoyl, n-C12:0) + ATP -> ADP + H+ + 1,2-didodecanoyl-sn-glycerol 3-phosphate  (cytosol)
   Genes: CJS3_RS01230 or WP_002876164.1

82. CDP-diacylglycerol synthetase (n-C12:0), EC 2.7.7.41
   CTP + H+ + 1,2-didodecanoyl-sn-glycerol 3-phosphate -> CDP-1,2-didodecanoylglycerol + Diphosphate  (cytosol)
   Genes: CJS3_RS07085 or WP_002867314.1

83. Phosphatidylglycerol synthase (n-C12:0), EC 2.7.8.5
   CDP-1,2-didodecanoylglycerol + Glycerol 3-phosphate -> CMP + H+ + Phosphatidylglycerophosphate (didodecanoyl, n-C12:0)  (cytosol)
   Genes: CJS3_RS05495 or WP_002853053.1

84. phosphatidylglycerol phosphate phosphatase (n-C14:0), EC 3.1.3.27
   H2O + Phosphatidylglycerophosphate (didodecanoyl, n-C12:0) -> Phosphatidylglycerol (didodecanoyl, n-C12:0) + phosphate  (cytosol)
   Genes: CJS3_RS08315 or WP_002851418.1

85. Phosphatidylserine syntase (n-C12:0), EC 2.7.8.8
   CDP-1,2-didodecanoylglycerol + L-serine -> CMP + H+ + phosphatidylserine (didodecanoyl, n-C12:0)  (cytosol)
   Genes: CJS3_RS05730 or WP_002859122.1

86. Phosphatidylserine decarboxylase (n-C12:0), EC 4.1.1.65
   H+ + phosphatidylserine (didodecanoyl, n-C12:0) -> CO2 + phosphatidylethanolamine (didodecanoyl, n-C12:0)  (cytosol)
   Genes: CJS3_RS04405 or WP_011049792.1 or WP_002867204.1

87. diacylglycerol kinase (n-C14:0), EC 2.7.1.107
   1,2-Diacyl-sn-glycerol (ditetradecanoyl, n-C14:0) + ATP -> ADP + H+ + 1,2-ditetradecanoyl-sn-glycerol 3-phosphate  (cytosol)
   Genes: CJS3_RS01230 or WP_002876164.1

88. diacylglycerol kinase (n-C14:1), EC 2.7.1.107
   1,2-Diacyl-sn-glycerol (ditetradec-7-enoyl, n-C14:1) + ATP -> ADP + H+ + 1,2-ditetradec-7-enoyl-sn-glycerol 3-phosphate  (cytosol)
   Genes: CJS3_RS01230 or WP_002876164.1

89. CDP-diacylglycerol synthetase (n-C14:1), EC 2.7.7.41
   CTP + H+ + 1,2-ditetradec-7-enoyl-sn-glycerol 3-phosphate -> CDP-1,2-ditetradec-7-enoylglycerol + Diphosphate  (cytosol)
   Genes: CJS3_RS07085 or WP_002867314.1

90. Phosphatidylglycerol synthase (n-C14:1), EC 2.7.8.5
   CDP-1,2-ditetradec-7-enoylglycerol + Glycerol 3-phosphate -> CMP + H+ + Phosphatidylglycerophosphate (ditetradec-7-enoyl, n-C14:1)  (cytosol)
   Genes: WP_002853053.1 or CJS3_RS05495

91. phosphatidylglycerol phosphate phosphatase (n-C14:1), EC 3.1.3.27
   H2O + Phosphatidylglycerophosphate (ditetradec-7-enoyl, n-C14:1) -> Phosphatidylglycerol (ditetradec-7-enoyl, n-C14:1) + phosphate  (cytosol)
   Genes: CJS3_RS08315 or WP_002851418.1

92. Phosphatidylserine syntase (n-C14:1), EC 2.7.8.8
   CDP-1,2-ditetradec-7-enoylglycerol + L-serine -> CMP + H+ + phosphatidylserine (ditetradec-7-enoyl, n-C14:1)  (cytosol)
   Genes: CJS3_RS05730 or WP_002859122.1

93. Phosphatidylserine decarboxylase (n-C14:1), EC 4.1.1.65
   H+ + phosphatidylserine (ditetradec-7-enoyl, n-C14:1) -> CO2 + phosphatidylethanolamine (ditetradec-7-enoyl, n-C14:1)  (cytosol)
   Genes: CJS3_RS04405 or WP_002867204.1 or WP_011049792.1

94. diacylglycerol kinase (n-C16:0), EC 2.7.1.107
   1,2-Diacyl-sn-glycerol (dihexadecanoyl, n-C16:0) + ATP -> ADP + H+ + 1,2-dihexadecanoyl-sn-glycerol 3-phosphate  (cytosol)
   Genes: WP_002876164.1 or CJS3_RS01230

95. diacylglycerol kinase (n-C16:1), EC 2.7.1.107
   1,2-Diacyl-sn-glycerol (dihexadec-9-enoyl, n-C16:1) + ATP -> ADP + H+ + 1,2-dihexadec-9-enoyl-sn-glycerol 3-phosphate  (cytosol)
   Genes: WP_002876164.1 or CJS3_RS01230

96. CDP-diacylglycerol synthetase (n-C16:1), EC 2.7.7.41
   CTP + H+ + 1,2-dihexadec-9-enoyl-sn-glycerol 3-phosphate -> CDP-1,2-dihexadec-9-enoylglycerol + Diphosphate  (cytosol)
   Genes: CJS3_RS07085 or WP_002867314.1

97. Phosphatidylglycerol synthase (n-C16:1), EC 2.7.8.5
   CDP-1,2-dihexadec-9-enoylglycerol + Glycerol 3-phosphate -> CMP + H+ + Phosphatidylglycerophosphate (dihexadec-9-enoyl, n-C16:1)  (cytosol)
   Genes: CJS3_RS05495 or WP_002853053.1

98. phosphatidylglycerol phosphate phosphatase (n-C16:1), EC 3.1.3.27
   H2O + Phosphatidylglycerophosphate (dihexadec-9-enoyl, n-C16:1) -> Phosphatidylglycerol (dihexadec-9-enoyl, n-C16:1) + phosphate  (cytosol)
   Genes: CJS3_RS08315 or WP_002851418.1

99. Phosphatidylserine syntase (n-C16:1), EC 2.7.8.8
   CDP-1,2-dihexadec-9-enoylglycerol + L-serine -> CMP + H+ + phosphatidylserine (dihexadec-9-enoyl, n-C16:1)  (cytosol)
   Genes: CJS3_RS05730 or WP_002859122.1

100. Phosphatidylserine decarboxylase (n-C16:1), EC 4.1.1.65
   H+ + phosphatidylserine (dihexadec-9-enoyl, n-C16:1) -> CO2 + phosphatidylethanolamine (dihexadec-9enoyl, n-C16:1)  (cytosol)
   Genes: CJS3_RS04405 or WP_011049792.1 or WP_002867204.1

101. diacylglycerol kinase (n-C18:0), EC 2.7.1.107
   1,2-Diacyl-sn-glycerol (dioctadecanoyl, n-C18:0) + ATP -> ADP + H+ + 1,2-dioctadecanoyl-sn-glycerol 3-phosphate  (cytosol)
   Genes: WP_002876164.1 or CJS3_RS01230

102. diacylglycerol kinase (n-C18:1), EC 2.7.1.107
   1,2-Diacyl-sn-glycerol (dioctadec-11-enoyl, n-C18:1) + ATP -> ADP + H+ + 1,2-dioctadec-11-enoyl-sn-glycerol 3-phosphate  (cytosol)
   Genes: CJS3_RS01230 or WP_002876164.1

103. CDP-diacylglycerol synthetase (n-C18:1), EC 2.7.7.41
   CTP + H+ + 1,2-dioctadec-11-enoyl-sn-glycerol 3-phosphate -> CDP-1,2-dioctadec-11-enoylglycerol + Diphosphate  (cytosol)
   Genes: WP_002867314.1 or CJS3_RS07085

104. Phosphatidylglycerol synthase (n-C18:1), EC 2.7.8.5
   CDP-1,2-dioctadec-11-enoylglycerol + Glycerol 3-phosphate -> CMP + H+ + Phosphatidylglycerophosphate (dioctadec-11-enoyl, n-C18:1)  (cytosol)
   Genes: WP_002853053.1 or CJS3_RS05495

105. phosphatidylglycerol phosphate phosphatase (n-C18:1), EC 3.1.3.27
   H2O + Phosphatidylglycerophosphate (dioctadec-11-enoyl, n-C18:1) -> Phosphatidylglycerol (dioctadec-11-enoyl, n-C18:1) + phosphate  (cytosol)
   Genes: WP_002851418.1 or CJS3_RS08315

106. Phosphatidylserine syntase (n-C18:1), EC 2.7.8.8
   CDP-1,2-dioctadec-11-enoylglycerol + L-serine -> CMP + H+ + phosphatidylserine (dioctadec-11-enoyl, n-C18:1)  (cytosol)
   Genes: WP_002859122.1 or CJS3_RS05730

107. Phosphatidylserine decarboxylase (n-C18:1), EC 4.1.1.65
   H+ + phosphatidylserine (dioctadec-11-enoyl, n-C18:1) -> CO2 + phosphatidylethanolamine (dioctadec-11-enoyl, n-C18:1)  (cytosol)
   Genes: WP_002867204.1 or WP_011049792.1 or CJS3_RS04405

108. Ethanolamine-Phosphate Cytidylyltransferase, EC 2.7.7.14
   (2-Aminoethyl)phosphonate + CTP + H+ -> CMP-2-aminoethylphosphonate + Diphosphate  (cytosol)
   Genes: CJS3_RS07365

109. glycerol-3-phosphate acyltransferase (C12:0), EC 2.3.1.15
   Dodecanoyl-ACP (n-C12:0ACP) + Glycerol 3-phosphate -> 1-acyl-sn-glycerol 3-phosphate(2-) + acyl carrier protein  (cytosol)
   Genes: WP_002867769.1 or (CJS3_RS01565 and CJS3_RS01720)

110. 1-tetradecanoyl-sn-glycerol 3-phosphate O-acyltransferase (n-C12:0), EC 2.3.1.51
   1-acyl-sn-glycerol 3-phosphate(2-) + Dodecanoyl-ACP (n-C12:0ACP) -> acyl carrier protein + 1,2-didodecanoyl-sn-glycerol 3-phosphate  (cytosol)
   Genes: WP_002867672.1 or CJS3_RS02555

111. glycerol-3-phosphate acyltransferase (C14:0), EC 2.3.1.15
   Glycerol 3-phosphate + Myristoyl-ACP (n-C14:0ACP) -> 1-tetradecanoyl-sn-glycerol 3-phosphate + acyl carrier protein  (cytosol)
   Genes: WP_002867769.1 or (CJS3_RS01720 and CJS3_RS01565)

112. 1-tetradecanoyl-sn-glycerol 3-phosphate O-acyltransferase (n-C14:0), EC 2.3.1.51
   1-tetradecanoyl-sn-glycerol 3-phosphate + Myristoyl-ACP (n-C14:0ACP) -> acyl carrier protein + 1,2-ditetradecanoyl-sn-glycerol 3-phosphate  (cytosol)
   Genes: WP_002867672.1 or CJS3_RS02555

113. glycerol-3-phosphate acyltransferase (C14:1), EC 2.3.1.15
   Glycerol 3-phosphate + cis-tetradec-7-enoyl-[acyl-carrier protein] (n-C14:1) -> 1-tetradec-7-enoyl-sn-glycerol 3-phosphate + acyl carrier protein  (cytosol)
   Genes: WP_002867769.1 or (CJS3_RS01565 and CJS3_RS01720)

114. 1-tetradec-7-enoyl-sn-glycerol 3-phosphate O-acyltransferase (n-C14:1), EC 2.3.1.51
   1-tetradec-7-enoyl-sn-glycerol 3-phosphate + cis-tetradec-7-enoyl-[acyl-carrier protein] (n-C14:1) -> acyl carrier protein + 1,2-ditetradec-7-enoyl-sn-glycerol 3-phosphate  (cytosol)
   Genes: WP_002867672.1 or CJS3_RS02555

115. glycerol-3-phosphate acyltransferase (C16:0), EC 2.3.1.15
   Glycerol 3-phosphate + Palmitoyl-ACP (n-C16:0ACP) -> 1-hexadecanoyl-sn-glycerol 3-phosphate + acyl carrier protein  (cytosol)
   Genes: WP_002867769.1 or (CJS3_RS01720 and CJS3_RS01565)

116. 1-hexadecanoyl-sn-glycerol 3-phosphate O-acyltransferase (n-C16:0), EC 2.3.1.51
   1-hexadecanoyl-sn-glycerol 3-phosphate + Palmitoyl-ACP (n-C16:0ACP) -> acyl carrier protein + 1,2-dihexadecanoyl-sn-glycerol 3-phosphate  (cytosol)
   Genes: CJS3_RS02555 or WP_002867672.1

117. glycerol-3-phosphate acyltransferase (C16:1), EC 2.3.1.15
   Glycerol 3-phosphate + cis-hexadec-9-enoyl-[acyl-carrier protein] (n-C16:1) -> 1-hexadec-9-enoyl-sn-glycerol 3-phosphate + acyl carrier protein  (cytosol)
   Genes: WP_002867769.1 or (CJS3_RS01720 and CJS3_RS01565)

118. 1-hexadec-7-enoyl-sn-glycerol 3-phosphate O-acyltransferase (n-C16:1), EC 2.3.1.51
   1-hexadec-9-enoyl-sn-glycerol 3-phosphate + cis-hexadec-9-enoyl-[acyl-carrier protein] (n-C16:1) -> acyl carrier protein + 1,2-dihexadec-9-enoyl-sn-glycerol 3-phosphate  (cytosol)
   Genes: CJS3_RS02555 or WP_002867672.1

119. glycerol-3-phosphate acyltransferase (C18:0), EC 2.3.1.15
   Glycerol 3-phosphate + Octadecanoyl-ACP (n-C18:0ACP) -> 1-octadecanoyl-sn-glycerol 3-phosphate + acyl carrier protein  (cytosol)
   Genes: WP_002867769.1 or (CJS3_RS01720 and CJS3_RS01565)

120. 1-octadecanoyl-sn-glycerol 3-phosphate O-acyltransferase (n-C18:0), EC 2.3.1.51
   1-octadecanoyl-sn-glycerol 3-phosphate + Octadecanoyl-ACP (n-C18:0ACP) -> acyl carrier protein + 1,2-dioctadecanoyl-sn-glycerol 3-phosphate  (cytosol)
   Genes: WP_002867672.1 or CJS3_RS02555

121. glycerol-3-phosphate acyltransferase (C18:1), EC 2.3.1.15
   Glycerol 3-phosphate + cis-octadec-11-enoyl-[acyl-carrier protein] (n-C18:1) -> 1-octadec-11-enoyl-sn-glycerol 3-phosphate + acyl carrier protein  (cytosol)
   Genes: WP_002867769.1 or (CJS3_RS01720 and CJS3_RS01565)

122. 1-octadec-7-enoyl-sn-glycerol 3-phosphate O-acyltransferase (n-C18:1), EC 2.3.1.51
   1-octadec-11-enoyl-sn-glycerol 3-phosphate + cis-octadec-11-enoyl-[acyl-carrier protein] (n-C18:1) -> acyl carrier protein + 1,2-dioctadec-11-enoyl-sn-glycerol 3-phosphate  (cytosol)
   Genes: WP_002867672.1 or CJS3_RS02555

123. Glycerol-3-Phosphate Dehydrogenase (NAD), EC 1.1.1.94
   Glycerol 3-phosphate + NAD+ <-> Dihydroxyacetone phosphate + H+ + NADH  (cytosol)
   Genes: CJS3_RS06105 or CJS3_RS06105

124. Acyl-CoA:glycerone-phosphate O-acyltransferase
   Acyl coenzyme A + Dihydroxyacetone phosphate <-> 1-acylglycerone 3-phosphate(2-) + CoA + H+  (cytosol)
   Genes: CJS3_RS08935 or WP_002783526.1

125. glycerol-3-phosphate dehydrogenase (NADP), EC 1.1.1.94
   Glycerol 3-phosphate + NADP+ -> Dihydroxyacetone phosphate + H+ + NADPH  (cytosol)
   Genes: CJS3_RS06105 or CJS3_RS06105

126. Phosphatidylcholine:Sterol O-Acyltransferase, EC 2.3.1.43
   cholesterol + Phosphatidylcholine -> lysophosphatidylcholine + cholesterol ester  (cytosol)
   Genes: CJS3_RS01450 or WP_002854666.1

127. Lysolecithin 2,3-acylmutase
   2-Acyl-Sn-Glycero-3-Phosphocholine <-> lysophosphatidylcholine  (cytosol)
   Genes: WP_002854369.1 or CJS3_RS07380 or CJS3_RS01730

128. anteisoheptadecanoyl-Diacylglycerol kinase, EC 2.7.1.107
   1,2-Dianteisoheptadecanoyl-sn-glycerol + ATP -> ADP + H+ + 1,2-dianteisoheptadecanoyl-sn-glycerol 3-phosphate (14-methyl-hexadecanoyl, anteiso-C17)  (cytosol)
   Genes: WP_002876164.1 or CJS3_RS01230

129. anteisopentadecanoyl-Diacylglycerol kinase, EC 2.7.1.107
   1,2-Dianteisopentadecanoyl-sn-glycerol + ATP -> ADP + H+ + 1,2-dianteisopentadecanoyl-sn-glycerol 3-phosphate (12-methyl-tetradecanoyl, anteiso-C15)  (cytosol)
   Genes: CJS3_RS01230 or WP_002876164.1

130. isoheptadecanoyl-Diacylglycerol kinase, EC 2.7.1.107
   1,2-Diisoheptadecanoyl-sn-glycerol + ATP -> ADP + H+ + 1,2-diisoheptadecanoyl-sn-glycerol 3-phosphate (15-methyl-hexadecanoyl, iso-C17)  (cytosol)
   Genes: CJS3_RS01230 or WP_002876164.1

131. isohexadecanoyl-Diacylglycerol kinase, EC 2.7.1.107
   1,2-Diisohexadecanoyl-sn-glycerol + ATP -> ADP + H+ + 1,2-diisohexadecanoyl-sn-glycerol 3-phosphate (14-methyl-pentadecanoyl, iso-C16)  (cytosol)
   Genes: CJS3_RS01230 or WP_002876164.1

132. isopentadecanoyl-Diacylglycerol kinase, EC 2.7.1.107
   1,2-Diisopentadecanoyl-sn-glycerol + ATP -> ADP + H+ + 1,2-diisopentadecanoyl-sn-glycerol 3-phosphate (13-methyl-tetradecanoyl, iso-C15)  (cytosol)
   Genes: CJS3_RS01230 or WP_002876164.1

133. isotetradecanoyl-Diacylglycerol kinase, EC 2.7.1.107
   1,2-Diisotetradecanoyl-sn-glycerol + ATP -> ADP + H+ + 1,2-diisotetradecanoyl-sn-glycerol 3-phosphate (12-methyl-tridecanoyl, iso-C14)  (cytosol)
   Genes: CJS3_RS01230 or WP_002876164.1

134. CTP:N-methylethanolamine-phosphate cytidylyltransferase
   N-methylethanolaminium phosphate(1-) + CTP + H+ <-> CDP-N-methylethanolamine + Diphosphate  (cytosol)
   Genes: CJS3_RS08300

135. Phosphoethanolamine Cytidyltransferase, EC 2.7.7.14
   CTP + O-phosphonatoethanaminium(1-) + H+ -> CDP-ethanolamine(1-) + Diphosphate  (cytosol)
   Genes: CJS3_RS07365

136. Alkyl Acylglycerol Phosphoethanolamine Transferase
   1-alkyl 2-acylglycerol + CDP-ethanolamine(1-) + H+ -> 1-alkyl 2-acylglycerol 3-phosphoethanolamine + CMP + H2O  (cytosol)
   Genes: WP_002858494.1 or CJS3_RS02115

Genes: WP_002854627.1, CJS3_RS00580, CJS3_RS02555, WP_002867672.1, WP_002858494.1, CJS3_RS02115, WP_002859168.1, WP_002841626.1, CJS3_RS07995, CJS3_RS01230, WP_002876164.1, CJS3_RS07085, WP_002867314.1, CJS3_RS07365, WP_002867769.1, CJS3_RS01565, CJS3_RS01720, CJS3_RS06105, CJS3_RS08935, WP_002783526.1, CJS3_RS01450, WP_002854666.1, WP_002854369.1, CJS3_RS07380, CJS3_RS01730, CJS3_RS08300, CJS3_RS08315, WP_002851418.1, CJS3_RS05495, WP_002853053.1, CJS3_RS04405, WP_011049792.1, WP_002867204.1, CJS3_RS05730, WP_002859122.1